# Cardiolipin Biosynthesis CL(i-14:0/20:0/i-20:0/25:0) (PW334955)

Organism: Mus musculus
Category: Metabolic
Propagated by homology from PW248070

## Reactions among these elements
1. Dihydroxyacetone phosphate + NADH => Glycerol 3-phosphate + NAD; enzyme: Glycerol-3-phosphate dehydrogenase [NAD(+)], cytoplasmic (Gpd1)
2. Isotetradecanoyl-CoA + Glycerol 3-phosphate => Coenzyme A + LysoPA(i-14:0/0:0); enzyme: Glycerol-3-phosphate acyltransferase

## Proteins
Glycerol-3-phosphate dehydrogenase [NAD(+)], cytoplasmic (Gpd1, P13707); Glycerol-3-phosphate dehydrogenase [NAD(+)], cytoplasmic (Gpd1, Q5DTS5); 1-Acyl-sn-glycerol-3-phosphate acyltransferase epsilon (Agpat5, Q9D1E8); 1-acyl-sn-glycerol-3-phosphate acyltransferase epsilon (Agpat5, Q8CGN6); Phosphatidate cytidylyltransferase 2 (Cds2, Q99L43); Phosphatidate cytidylyltransferase 2 (Cds2, Q6NSU1); CDP-diacylglycerol--glycerol-3-phosphate 3-phosphatidyltransferase, mitochondrial (Pgs1, Q8BHF7); CDP-diacylglycerol--glycerol-3-phosphate 3-phosphatidyltransferase, mitochondrial (Pgs1, Q8R4R7); Phosphatidylglycerophosphatase and protein-tyrosine phosphatase 1 (Ptpmt1, Q66GT5); Phosphatidylglycerophosphatase and protein-tyrosine phosphatase 1 (Ptpmt1, Q9D622); Glycerol-3-phosphate acyltransferase; Cardiolipin synthase

## Genes in the diagram
Gpam, Crls1

## Metabolites
Coenzyme A; Cytidine monophosphate; Cytidine triphosphate; Dihydroxyacetone phosphate; Eicosanoyl-CoA; Glycerol 3-phosphate; Hydrogen Ion; Isotetradecanoyl-CoA; LysoPA(i-14:0/0:0); NAD; NADH; PG(16:0/16:0); Phosphate; Pyrophosphate; Water

## Summary
Cardiolipin (CL) is an important component of the inner mitochondrial membrane where it constitutes about 20% of the total lipid composition. It is essential for the optimal function of numerous enzymes that are involved in mitochondrial energy metabolism (Wikipedia). Cardiolipin biosynthesis occurs mainly in the mitochondria, but there also exists an alternative synthesis route for CDP-diacylglycerol that takes place in the endoplasmic reticulum. This second route may supplement this pathway. All membrane-localized enzymes are coloured dark green in the image. First, dihydroxyacetone phosphate (or glycerone phosphate) from glycolysis is used by the cytosolic enzyme glycerol-3-phosphate dehydrogenase [NAD(+)] to synthesize sn-glycerol 3-phosphate. Second, the mitochondrial outer membrane enzyme glycerol-3-phosphate acyltransferase esterifies an acyl-group to the sn-1 position of sn-glycerol 3-phosphate to form 1-acyl-sn-glycerol 3-phosphate (lysophosphatidic acid or LPA). Third, the enzyme 1-acyl-sn-glycerol-3-phosphate acyltransferase converts LPA into phosphatidic acid (PA or 1,2-diacyl-sn-glycerol 3-phosphate) by esterifying an acyl-group to the sn-2 position of the glycerol backbone. PA is then transferred to the inner mitochondrial membrane to continue cardiolipin synthesis. Fourth, magnesium-dependent phosphatidate cytidylyltransferase catalyzes the conversion of PA into CDP-diacylglycerol. Fifth, CDP-diacylglycerol--glycerol-3-phosphate 3-phosphatidyltransferase synthesizes phosphatidylglycerophosphate (PGP). Sixth, phosphatidylglycerophosphatase and protein-tyrosine phosphatase dephosphorylates PGP to form phosphatidylglycerol (PG). Last, cardiolipin synthase catalyzes the synthesis of cardiolipin by transferring a phosphatidyl group from a second CDP-diacylglycerol to PG. It requires a divalent metal cation cofactor.